One subsystem of T_47D_Zielinski_2017_core (PhysiCelldFBA/dfba_sbml_models), a genome-scale metabolic model of Homo sapiens: 7 reactions and 16 genes.
The model file names no subsystems; reactions are grouped by the subsystem or pathway that their identifiers have in BiGG, VMH, KEGG or MetaCyc, so a group may be only a fragment of its pathway.

1. glucose transport (uniport)
   D-Glucose [extracellular space] <=> D-Glucose [cytosol]
   Genes: SLC2A7 or SLC2A8 or SLC2A9 or SLC2A9 or SLC2A10 or SLC2A11 or SLC2A12 or SLC2A2 or SLC2A1 or SLC2A3 or SLC2A4 or SLC2A6 or SLC2A14

2. ornithine transport via diffusion (extracellular to cytosol)
   Ornithine [extracellular space] <=> Ornithine [cytosol]
   Genes: SLC7A1 or SLC7A2 or SLC7A3

3. r0838
   Ammonium [cytosol] <=> Ammonium [mitochondrion]
   Genes: HIBCH

4. MAL Lte
   L-Malate [extracellular space] <=> L-Malate [cytosol]

5. 2AOBUTtm
   L-2-Amino-3-oxobutanoate [cytosol] <=> L-2-Amino-3-oxobutanoate [mitochondrion]

6. Kt
   potassium [cytosol] => potassium [extracellular space]

7. R1coa_hs_ter
   R group 1 Coenzyme A homo sapiens [cytosol] <=> R group 1 Coenzyme A homo sapiens [endoplasmic reticulum]

Genes: SLC2A7, SLC2A8, SLC2A9, SLC2A10, SLC2A11, SLC2A12, SLC2A2, SLC2A1, SLC2A3, SLC2A4, SLC2A6, SLC2A14, SLC7A1, SLC7A2, SLC7A3, HIBCH

Subsystem: Transport